Nitrogen metabolism in an organism or community that the file does not name
Subsystem of B_dorei (behzadk/ParaGEM), a genome-scale metabolic model of an organism or community that the file does not name. It holds 7 reactions and 5 genes.
The model file names no subsystems; reactions are grouped by the subsystem or pathway that their identifiers have in BiGG, VMH, KEGG or MetaCyc, so a group may be only a fragment of its pathway.

1. Agmatine deaminase (AGMDA), EC 3.5.3.12
   Agmatine + H2O → H+ + Ammonium + N-Carbamoylputrescine  (cytosol)
   Genes: EEB24739_1

2. N-carbamoylputrescine amidohydrolase (CBPAH)
   2 H+ + 2 H2O + N-Carbamoylputrescine → Bicarbonate + Ammonium + Putrescine  (cytosol)
   Genes: EEB24740_1

3. GLYCL 2 (GLYCL_2), EC 2.1.2.10
   CO2 + 5,10-Methylenetetrahydrofolate + Nicotinamide adenine dinucleotide - reduced + Ammonium → Glycine + Nicotinamide adenine dinucleotide + 5,6,7,8-Tetrahydrofolate  (cytosol)
   Genes: EEB26155_1

4. Nitric oxide reductase (rubredoxin) (NORRDX)
   2 H+ + 2 Nitric oxide + 2 Rubredoxin reduced → H2O + Nitrous oxide + 2 Rubredoxin oxidized  (cytosol)
   Genes: EEB24372_1 and EEB25207_1

5. Nitrate reductase (Menaquinol-8) (periplasm) (NO3R2bpp), EC 1.7.99.4
   Menaquinol 8 [cytosol] + Nitrate [periplasm] → Menaquinone 8 [cytosol] + H2O [periplasm] + Nitrite [periplasm]

6. Nitrite Reductase (Ubiquinole-8, periplasm) (NTRIR3pp)
   3 Ubiquinol-8 [cytosol] + 2 H+ [periplasm] + Nitrite [periplasm] → 3 Ubiquinone-8 [cytosol] + 2 H2O [periplasm] + Ammonium [periplasm]

7. Nitrite Reductase (Menaquinole-8, periplasm) (NTRIR4pp)
   3 Menaquinol 8 [cytosol] + 2 H+ [periplasm] + Nitrite [periplasm] → 3 Menaquinone 8 [cytosol] + 2 H2O [periplasm] + Ammonium [periplasm]

Genes: EEB24739_1, EEB24740_1, EEB26155_1, EEB24372_1, EEB25207_1